BIN_15 (celawson87/reverseEcology): Phenylalanine, tyrosine and tryptophan biosynthesis
Organism: an organism or community that the file does not name
13 reactions and 14 genes.
The model file names no subsystems; reactions are grouped by the subsystem or pathway that their identifiers have in BiGG, VMH, KEGG or MetaCyc, so a group may be only a fragment of its pathway.

- D-Erythrose4-phosphate + H2O + Phosphoenolpyruvate → DAHP + Phosphate + H+ in the cytosol. Phosphoenolpyruvate:D-erythrose-4-phosphate (EC 2.5.1.54, 4.1.2.15), encoded by unknown genes and BIN_15_CDS_2500.
- DAHP → H+ + 5-Dehydroquinate + Phosphate in the cytosol. 2-Dehydro-3-deoxy-D-arabino-heptonate 7-phosphate phosphate-lyase (EC 4.2.3.4), encoded by BIN_15_CDS_2001.
- 5-Dehydroquinate → H2O + 3-Dehydroshikimate in the cytosol. 3-Dehydroquinate hydro-lyase (EC 4.2.1.10), encoded by BIN_15_CDS_2002 or BIN_15_CDS_259.
- Shikimate + NADP ⇌ H+ + 3-Dehydroshikimate + NADPH in the cytosol. Shikimate:NADP+ 5-oxidoreductase (EC 1.1.1.25, 1.1.1.282), encoded by BIN_15_CDS_2849.
- H+ + 1-(2-carboxyphenylamino)-1-deoxyribulose 5-phosphate → Indoleglycerol phosphate + H2O + CO2 in the cytosol. 1-(2-Carboxyphenylamino)-1-deoxy-D-ribulose-5-phosphate (EC 4.1.1.48), encoded by BIN_15_CDS_1951.
- Indoleglycerol phosphate ⇌ indol + Glyceraldehyde3-phosphate in the cytosol. (1S,2R)-1-C-(indol-3-yl)glycerol 3-phosphate (EC 4.1.2.8, 4.2.1.20), encoded by BIN_15_CDS_3016 and BIN_15_CDS_3017.
- indol + L-Serine → L-Tryptophan + H2O in the cytosol. L-Serine hydro-lyase (adding indoleglycerol-phosphate) (EC 4.2.1.122, 4.2.1.20), encoded by BIN_15_CDS_3016 and BIN_15_CDS_3017.
- H+ + Prephenate → Phenylpyruvate + H2O + CO2 in the cytosol. Prephenate hydro-lyase (decarboxylating) (EC 4.2.1.51, 4.2.1.91), encoded by BIN_15_CDS_1823.
- 3-phosphoshikimate + Phosphoenolpyruvate ⇌ H+ + 5-O--1-Carboxyvinyl-3-phosphoshikimate + Phosphate in the cytosol. Phosphoenolpyruvate:3-phosphoshikimate (EC 2.5.1.19), encoded by BIN_15_CDS_3291.
- 5-O--1-Carboxyvinyl-3-phosphoshikimate → H+ + Phosphate + Chorismate in the cytosol. 5-O-(1-Carboxyvinyl)-3-phosphoshikimate phosphate-lyase (EC 4.2.3.5), encoded by BIN_15_CDS_1999.
- Chorismate + NH3 → Anthranilate + Pyruvate + H+ + H2O in the cytosol. Chorismate pyruvate-lyase (amino-accepting) (EC 4.1.3.27), encoded by unknown gene and BIN_15_CDS_2520.
- PRPP + Anthranilate → N-5-phosphoribosyl-anthranilate + PPi in the cytosol. N-(5-Phospho-D-ribosyl)anthranilate:pyrophosphate (EC 2.4.2.18), encoded by BIN_15_CDS_1906 or BIN_15_CDS_2467.
- L-Glutamine + Chorismate → Anthranilate + Pyruvate + H+ + L-Glutamate in the cytosol. Chorismate pyruvate-lyase (amino-accepting) (EC 4.1.3.27), encoded by unknown gene and BIN_15_CDS_2520.